E_coli_H10407 (behzadk/ParaGEM): Alternate Carbon Metabolism
Organism: an organism or community that the file does not name
183 reactions and 209 genes.
The model file names no subsystems; reactions are grouped by the subsystem or pathway that their identifiers have in BiGG, VMH, KEGG or MetaCyc, so a group may be only a fragment of its pathway.

- H2O + 2-Hydroxyhepta-2-4-dienedioate => 2,4-Dihydroxyhept-2-enedioate in the cytosol. 2hh24dd hydratase, encoded by CBJ01741_1.
- 2,4-Dihydroxyhept-2-enedioate => Pyruvate + Succinic semialdehyde in the cytosol. 2,4-dihydroxyhept-2-ene-1,7-dioic acid aldolase (EC 4.1.2.52), encoded by CBI99932_1 and CBJ01742_1.
- 2-Dehydro-3-deoxy-D-galactonate 6-phosphate <=> Glyceraldehyde 3-phosphate + Pyruvate in the cytosol. 2-dehydro-3-deoxy-6-phosphogalactonate aldolase (EC 4.1.2.55), encoded by CBJ03487_1.
- D-Tagatose 1,6-biphosphate <=> Dihydroxyacetone phosphate + Glyceraldehyde 3-phosphate in the cytosol. Tagatose-bisphosphate aldolase (EC 4.1.2.40), encoded by CBJ03656_1 or (CBJ02898_1 and CBJ02905_1).
- L-Fuculose 1-phosphate <=> Dihydroxyacetone phosphate + L-Lactaldehyde in the cytosol. L-fuculose 1-phosphate aldolase (EC 4.1.2.17), encoded by CBJ02429_1 or CBJ02492_1.
- Glycerol 3-phosphate + Nicotinamide adenine dinucleotide phosphate <=> Dihydroxyacetone phosphate + H+ + Nicotinamide adenine dinucleotide phosphate - reduced in the cytosol. Glycerol-3-phosphate dehydrogenase (NADP) (EC 1.1.1.94), encoded by CBJ03358_1.
- L-Rhamnulose 1-phosphate <=> Dihydroxyacetone phosphate + L-Lactaldehyde in the cytosol. Rhamnulose-1-phosphate aldolase (EC 4.1.2.19), encoded by CBJ03677_1.
- H2O + L-Lactaldehyde + Nicotinamide adenine dinucleotide => 2 H+ + L-Lactate + Nicotinamide adenine dinucleotide - reduced in the cytosol. Lactaldehyde dehydrogenase (EC 1.2.1.22), encoded by CBI99917_1 or CBJ00845_1 or CBJ00907_1 or CBJ00990_1 or CBJ03336_1.
- H+ + L-Lactaldehyde + Nicotinamide adenine dinucleotide - reduced <=> (S)-Propane-1,2-diol + Nicotinamide adenine dinucleotide in the cytosol. Lacaldehyde reductase (S-propane-1,2-diol forming) (EC 1.1.1.77), encoded by CBJ02491_1.
- Methylisocitrate <=> Pyruvate + Succinate in the cytosol. Methylisocitrate lyase (EC 4.1.3.30), encoded by CBI99893_1.
- Propanoyl-CoA + Succinate => Propionate (n-C3:0) + Succinyl-CoA in the cytosol. Propanoyl-CoA: succinate CoA-transferase (EC 2.8.3.1), encoded by CBJ02614_1.
- ATP + Coenzyme A + Propionate (n-C3:0) => ADP + Phosphate + Propanoyl-CoA in the cytosol. Acetate-CoA ligase (ADP-forming) (EC 6.2.1.13), encoded by CBI99896_1 or CBJ03886_1.
- H2O + Oxaloacetate + Propanoyl-CoA => 2-Methylcitrate + Coenzyme A + H+ in the cytosol. 2-methylcitrate synthase (EC 2.3.3.5), encoded by CBI99894_1.
- 2-Methylcitrate => Cis-2-Methylaconitate + H2O in the cytosol. 2-methylcitrate dehydratase (EC 4.2.1.79), encoded by CBI99895_1.
- Cis-2-Methylaconitate + H2O <=> Methylisocitrate in the cytosol. 2-methylisocitrate dehydratase (EC 4.2.1.99), encoded by CBI99615_1 or CBJ00883_1.
- Phosphate + Propanoyl-CoA => Coenzyme A + Propanoyl phosphate in the cytosol. Phosphate acetyltransferase (EC 2.3.1.8), encoded by CBJ01937_1.
- ADP + Propanoyl phosphate <=> ATP + Propionate (n-C3:0) in the cytosol. Propionate kinase (EC 2.7.2.15), encoded by CBJ02883_1.
- Succinyl-CoA => (S)-Methylmalonyl-CoA in the cytosol. Methylmalonyl-CoA mutase, encoded by CBJ02611_1.
- H+ + (S)-Methylmalonyl-CoA => CO2 + Propanoyl-CoA in the cytosol. Methylmalonyl-CoA decarboxylase (EC 4.1.1.9), encoded by CBJ02613_1.
- (R)-Methylmalonyl-CoA <=> (S)-Methylmalonyl-CoA in the cytosol. Methylmalonyl-CoA epimerase (EC 5.1.99.1), no gene assigned.
- Succinyl-CoA => (R)-Methylmalonyl-CoA in the cytosol. Methylmalonyl-CoA mutase (EC 5.4.99.2), encoded by CBJ02611_1 or CBJ02986_1.
- 3-hydroxycinnamic acid + H+ + Nicotinamide adenine dinucleotide - reduced + O2 => 2,3-dihydroxicinnamic acid + H2O + Nicotinamide adenine dinucleotide in the cytosol. 3-hydroxycinnamate hydroxylase (EC 1.14.13.127), encoded by CBI99908_1.
- 2,3-dihydroxicinnamic acid + O2 => H+ + 2-hydroxy-6-ketononatrienedioate in the cytosol. 2,3-dihydroxycinnamate 1,2-dioxygenase (EC 1.13.11.16), encoded by CBI99909_1.
- H2O + 2-hydroxy-6-ketononatrienedioate => Fumarate + H+ + 2-Oxopent-4-enoate in the cytosol. 2-hydroxy-6-ketononotrienedioate hydrolase (EC 3.7.1.14), encoded by CBI99910_1.
- H2O + 2-Oxopent-4-enoate => 4-Hydroxy-2-oxopentanoate in the cytosol. 2-oxopent-4-enoate hydratase (EC 4.2.1.80), encoded by CBI99911_1.
- 4-Hydroxy-2-oxopentanoate => Acetaldehyde + Pyruvate in the cytosol. 4-hydroxy-2-oxopentanoate aldolase (EC 4.1.3.39), encoded by CBI99913_1.
- Acetaldehyde + H2O + Nicotinamide adenine dinucleotide => Acetate + 2 H+ + Nicotinamide adenine dinucleotide - reduced in the cytosol. Aldehyde dehydrogenase (acetaldehyde, NAD) (EC 1.2.1.5), encoded by CBJ00907_1 or CBJ03336_1.
- Acetaldehyde + H2O + Nicotinamide adenine dinucleotide phosphate => Acetate + 2 H+ + Nicotinamide adenine dinucleotide phosphate - reduced in the cytosol. Aldehyde dehydrogenase (acetaldehyde, NADP) (EC 1.2.1.5), encoded by CBJ03336_1.
- 3-(3-hydroxy-phenyl)propionate + H+ + Nicotinamide adenine dinucleotide - reduced + O2 => 3-(2,3-Dihydroxyphenyl)propanoate + H2O + Nicotinamide adenine dinucleotide in the cytosol. 3-(3-hydroxy-phenyl)propionate hydroxylase (EC 1.14.13.127), encoded by CBI99908_1.
- 3-(2,3-Dihydroxyphenyl)propanoate + O2 => H+ + 2-Hydroxy-6-oxonona-2,4-diene-1,9-dioate in the cytosol. 2,3-dihydroxypheylpropionate 1,2-dioxygenase (EC 1.13.11.16), encoded by CBI99909_1.
- H2O + 2-Hydroxy-6-oxonona-2,4-diene-1,9-dioate => H+ + 2-Oxopent-4-enoate + Succinate in the cytosol. 2-hydroxy-6-ketonona-2,4-dienedioic acid hydrolase (EC 3.7.1.14), encoded by CBI99910_1.
- 5-Dehydro-D-gluconate + H+ + Nicotinamide adenine dinucleotide phosphate - reduced <=> D-Gluconate + Nicotinamide adenine dinucleotide phosphate in the cytosol. 5-dehydro-D-gluconate reductase (EC 1.1.1.69), encoded by CBJ01156_1.
- ATP + D-Gluconate => 6-Phospho-D-gluconate + ADP + H+ in the cytosol. Gluconokinase (EC 2.7.1.12), encoded by CBJ03186_1.
- D-Ribulose 5-phosphate <=> D-Arabinose 5-phosphate in the cytosol. Arabinose-5-phosphate isomerase (EC 5.3.1.13), encoded by CBJ02399_1 or CBJ02963_1.
- 1,4-alpha-D-glucan => Maltohexaose in the cytosol. Alpha-amylase, encoded by CBJ01538_1.
- Maltose + Maltohexaose => D-Glucose + Maltoheptaose in the cytosol. Amylomaltase (maltohexaose) (EC 2.4.1.25), encoded by CBJ03167_1.
- H2O + Maltoheptaose => D-Glucose + Maltohexaose in the cytosol. Maltodextrin glucosidase (maltoheptaose) (EC 3.2.1.20), encoded by CBI99961_1 or CBJ03652_1.
- H2O + Maltohexaose => D-Glucose + Maltopentaose in the cytosol. Maltodextrin glucosidase (maltohexaose) (EC 3.2.1.20), encoded by CBI99961_1 or CBJ03652_1.
- Maltose + Maltopentaose => D-Glucose + Maltohexaose in the cytosol. Amylomaltase (maltopentaose) (EC 2.4.1.25), encoded by CBJ03167_1.
- Maltohexaose + Phosphate <=> D-Glucose 1-phosphate + Maltopentaose in the cytosol. Maltodextrin phosphorylase (maltohexaose) (EC 2.4.1.1), encoded by CBJ03168_1.
- Maltopentaose + Phosphate <=> D-Glucose 1-phosphate + Maltotetraose in the cytosol. Maltodextrin phosphorylase (maltopentaose) (EC 2.4.1.1), encoded by CBJ03168_1.
- Maltoheptaose + Phosphate <=> D-Glucose 1-phosphate + Maltohexaose in the cytosol. Maltodextrin phosphorylase (maltoheptaose) (EC 2.4.1.1), encoded by CBJ03168_1.
- D-Glucose 1-phosphate <=> D-Glucose 6-phosphate in the cytosol. Phosphoglucomutase (EC 5.4.2.5), encoded by CBJ00212_1 or CBJ02386_1 or CBJ03510_1.
- Fructoselysine Phosphate + H2O <=> D-Glucose 6-phosphate + L-Lysine in the cytosol. Fructoselysine phosphate deglycase, encoded by CBJ03124_1.
- D-Glucose 6-phosphate + UDPglucose => H+ + Alpha,alpha'-Trehalose 6-phosphate + UDP in the cytosol. Alpha,alpha-trehalose-phosphate synthase (UDP-forming) (EC 2.4.1.15), encoded by CBJ01432_1.
- H2O + Alpha,alpha'-Trehalose 6-phosphate => D-Glucose 6-phosphate + D-Glucose in the cytosol. Trehalose-6-phosphate hydrolase (EC 3.2.1.93), encoded by CBJ04096_1.
- H2O + Alpha,alpha'-Trehalose 6-phosphate => Phosphate + Trehalose in the cytosol. Trehalose-phosphatase (EC 3.1.3.12), encoded by CBJ01432_1 or CBJ01433_1.
- Trehalose <=> Maltose in the cytosol. Maltose trehalose isomerase (EC 5.4.99.16), encoded by CBJ00916_1.
- Maltose + Maltotriose => D-Glucose + Maltotetraose in the cytosol. Amylomaltase (maltotriose) (EC 2.4.1.25), encoded by CBJ03167_1.
- Maltose + Maltotetraose => D-Glucose + Maltopentaose in the cytosol. Amylomaltase (maltotetraose) (EC 2.4.1.25), encoded by CBJ03167_1.
- H2O + Maltopentaose => D-Glucose + Maltotetraose in the cytosol. Maltodextrin glucosidase (maltopentaose) (EC 3.2.1.74), encoded by CBI99961_1 or CBJ03652_1.
- H2O + Maltotetraose => D-Glucose + Maltotriose in the cytosol. Maltodextrin glucosidase (maltotetraose), encoded by CBI99961_1 or CBJ03652_1.
- H2O + Maltotriose => D-Glucose + Maltose in the cytosol. Maltodextrin glucosidase (maltotriose) (EC 3.2.1.20), encoded by CBI99961_1 or CBJ03652_1.
- H2O + Trehalose => 2 D-Glucose in the cytosol. Alpha,alpha-trehalase (EC 3.2.1.28), encoded by CBJ03266_1.
- Alpha-D-Galactose 1-phosphate + UDPglucose <=> D-Glucose 1-phosphate + UDPgalactose in the cytosol. UDPglucose--hexose-1-phosphate uridylyltransferase (EC 2.7.7.12), encoded by CBJ00270_1.
- UDPglucose <=> UDPgalactose in the cytosol. UDPglucose 4-epimerase (EC 5.1.3.2), encoded by CBJ00271_1.
- 1,4-alpha-D-glucan => Maltohexaose in the periplasm. Alpha-amylase (periplasm), encoded by CBJ03317_1.
- Arbutin 6-phosphate + H2O => D-Glucose 6-phosphate + Hydroquinone in the cytosol. Arbutin 6-phosphate glucohydrolase (EC 3.2.1.86), encoded by CBJ02596_1.
- N-acetylmuramate 6-phosphate + H2O => N-Acetyl-D-glucosamine 6-phosphate + D-Lactate in the cytosol. N-acetylmuramate 6-phosphate hydrolase (EC 4.2.1.126), encoded by CBJ02045_1.
- N-Acetyl-D-glucosamine 6-phosphate + H2O => Acetate + D-Glucosamine 6-phosphate in the cytosol. N-acetylglucosamine-6-phosphate deacetylase (EC 3.5.1.25), encoded by CBJ00201_1.
- D-Glucosamine 6-phosphate + H2O => D-Fructose 6-phosphate + Ammonium in the cytosol. Glucosamine-6-phosphate deaminase (EC 3.5.99.6), encoded by CBJ00202_1 or CBJ02904_1 or CBJ03513_1.
- Allulose 6-phosphate <=> D-Fructose 6-phosphate in the cytosol. Allulose 6-phosphate epimerase (EC 5.1.3, 5.1.3.-), encoded by CBJ03903_1.
- D-Fructose 6-phosphate + H2O => D-Fructose + Phosphate in the cytosol. D-fructose 6-phosphate phosphatase, encoded by CBJ00398_1 or CBJ00420_1.
- ATP + D-Fructose => ADP + D-Fructose 6-phosphate + H+ in the cytosol. Hexokinase (D-fructose:ATP) (EC 2.7.1.4), encoded by CBI99952_1.
- D-Mannitol 1-phosphate + Nicotinamide adenine dinucleotide <=> D-Fructose 6-phosphate + H+ + Nicotinamide adenine dinucleotide - reduced in the cytosol. Mannitol-1-phosphate 5-dehydrogenase (EC 1.1.1.17), encoded by CBJ03349_1.
- D-Mannose 6-phosphate <=> D-Fructose 6-phosphate in the cytosol. Mannose-6-phosphate isomerase (EC 5.3.1.8), encoded by CBJ01150_1.
- Nicotinamide adenine dinucleotide + D-Sorbitol 6-phosphate <=> D-Fructose 6-phosphate + H+ + Nicotinamide adenine dinucleotide - reduced in the cytosol. Sorbitol-6-phosphate dehydrogenase (EC 1.1.1.140), encoded by CBJ02396_1.
- N-Acetyl-D-mannosamine 6-phosphate <=> N-Acetyl-D-glucosamine 6-phosphate in the cytosol. N-acetylmannosamine 6-phosphate epimerase (EC 5.1.3.9), encoded by CBJ02985_1.
- N-Acetylneuraminate => N-Acetyl-D-mannosamine + Pyruvate in the cytosol. N-Acetylneuraminate lyase (EC 4.1.3.3), encoded by CBJ02987_1.
- N-Acetyl-D-mannosamine + ATP => N-Acetyl-D-mannosamine 6-phosphate + ADP + H+ in the cytosol. N-acetyl-D-mannosamine kinase (EC 2.7.1.60), encoded by CBJ02984_1.
- Adenosine + H2O => Adenine + D-Ribose in the cytosol. Adenosine hydrolase (EC 3.2.2.8), encoded by CBI99531_1.
- ATP + D-Ribose => ADP + H+ + Alpha-D-Ribose 5-phosphate in the cytosol. Ribokinase (EC 2.7.1.15), encoded by CBJ01308_1 or CBJ01805_1 or CBJ03547_1 or CBJ03658_1.
- Alpha-D-Ribose 1-phosphate <=> Alpha-D-Ribose 5-phosphate in the cytosol. Phosphopentomutase (EC 5.4.2, 5.4.2.2, 5.4.2.7), encoded by CBJ03132_1 or CBJ04245_1.
- H2O + Alpha-D-Ribose 5-phosphate => Phosphate + D-Ribose in the cytosol. Ribose 5-phosphate phosphatase, encoded by CBJ00398_1 or CBJ00420_1.
- D-Glyceraldehyde + H+ + Nicotinamide adenine dinucleotide - reduced <=> Glycerol + Nicotinamide adenine dinucleotide in the cytosol. Alcohol dehydrogenase (glycerol) (EC 1.1.1.72), encoded by CBI99917_1.
- Glycerol + Nicotinamide adenine dinucleotide => Dihydroxyacetone + H+ + Nicotinamide adenine dinucleotide - reduced in the cytosol. Glycerol dehydrogenase (EC 1.1.1.6), encoded by CBJ00136_1 or CBJ03719_1.
- Dihydroxyacetone + Phosphoenolpyruvate => Dihydroxyacetone phosphate + Pyruvate in the cytosol. Dihydroxyacetone phosphotransferase (EC 2.7.1.121), encoded by CBJ00804_1 and CBJ00805_1 and CBJ00806_1 and CBJ02032_1 and CBJ02033_1.
- ATP + Glycerol => ADP + Glycerol 3-phosphate + H+ in the cytosol. Glycerol kinase (EC 2.7.1.30), encoded by CBJ03700_1.
- Glycerol 3-phosphate + H2O => Glycerol + Phosphate in the cytosol. Glycerol-3-phosphatase (EC 3.1.3.21), encoded by CBJ00398_1 or CBJ00420_1 or CBJ01933_1.
- H2O + Nicotinamide adenine dinucleotide + Phenylacetaldehyde <=> 2 H+ + Nicotinamide adenine dinucleotide - reduced + Phenylacetic acid in the cytosol. Aldehyde dehydrogenase (phenylacetaldehyde, NAD) (EC 1.2.1.5), encoded by CBJ00963_1.
- ATP + Coenzyme A + Phenylacetic acid => AMP + Phenylacetyl-CoA + Diphosphate in the cytosol. Phenylacetate-CoA ligase (EC 6.2.1.30), encoded by CBJ00976_1.
- H+ + Nicotinamide adenine dinucleotide phosphate - reduced + O2 + Phenylacetyl-CoA => H2O + Nicotinamide adenine dinucleotide phosphate + Ring 1,2-epoxyphenylacetyl-CoA in the cytosol. Ring 1,2-phenylacetyl-CoA epoxidase (NADPH), encoded by CBJ00966_1 and CBJ00967_1 and CBJ00968_1 and CBJ00969_1 and CBJ00970_1.
- Ring 1,2-epoxyphenylacetyl-CoA <=> 2-oxepin-2(3H)-ylideneacetyl-CoA in the cytosol. Ring 1,2-epoxyphenylacetyl-CoA isomerase (oxepin-CoA forming), encoded by CBJ00972_1.
- 2-oxepin-2(3H)-ylideneacetyl-CoA + 2 H2O + Nicotinamide adenine dinucleotide phosphate => 3-oxo-5,6-dehydrosuberyl-CoA + 2 H+ + Nicotinamide adenine dinucleotide phosphate - reduced in the cytosol. Oxepin-CoA hydrolase/ 3-oxo-5,6-dehydrosuberyl-CoA semialdehyde dehydrogenase (NADP+), encoded by CBJ00965_1.
- 3-oxo-5,6-dehydrosuberyl-CoA + Coenzyme A => 2,3-dehydroadipyl-CoA + Acetyl-CoA in the cytosol. 3-oxo-5,6-dehydrosuberyl-CoA thiolase (EC 2.3.1.223), encoded by CBJ00972_1 and CBJ00975_1.
- 2,3-dehydroadipyl-CoA + H2O <=> (3S)-3-Hydroxyadipyl-CoA in the cytosol. 2,3-dehydroadipyl-CoA hydratase (EC 4.2.1.17), encoded by CBJ00971_1 or CBJ01980_1 or CBJ03626_1.
- (3S)-3-Hydroxyadipyl-CoA + Nicotinamide adenine dinucleotide <=> H+ + Nicotinamide adenine dinucleotide - reduced + 3-Oxoadipyl-CoA in the cytosol. 3-hydroxyadipyl-CoA dehydrogenase (NAD+) (EC 1.1.1.35), encoded by CBJ00973_1.
- Acetoacetate + Acetyl-CoA => Acetoacetyl-CoA + Acetate in the cytosol. Acetyl-CoA:acetoacetyl-CoA transferase (EC 2.8.3.8), encoded by CBJ01859_1 and CBJ01860_1.
- Acetyl-CoA + Butyrate (n-C4:0) => Acetate + Butanoyl-CoA in the cytosol. Acetyl-CoA:butyrate-CoA transferase (EC 2.8.3.8), encoded by CBJ01859_1 and CBJ01860_1.
- Butanoyl-CoA + Flavin adenine dinucleotide oxidized + H2O + Nicotinamide adenine dinucleotide => Acetoacetyl-CoA + Flavin adenine dinucleotide reduced + H+ + Nicotinamide adenine dinucleotide - reduced in the cytosol. Fatty acid oxidation (Butanoyl-CoA ), encoded by CBI99746_1 and CBJ03626_1.
- Acetyl-CoA + Hexanoate (n-C6:0) => Acetate + Hexanoyl-CoA (n-C6:0CoA) in the cytosol. Acetyl-CoA:hexanoate-CoA transferase (EC 2.8.3.8), encoded by CBJ01859_1 and CBJ01860_1.
- H2O + Nicotinamide adenine dinucleotide phosphate + Propanal => 2 H+ + Nicotinamide adenine dinucleotide phosphate - reduced + Propionate (n-C3:0) in the cytosol. Aldehyde dehydrogenase (propanal, NADP), encoded by CBJ03336_1.
- D-Allose + ATP => ADP + D-Allose 6-phosphate + H+ in the cytosol. Allose kinase (EC 2.7.1.55), encoded by CBJ03902_1.
- D-Allose 6-phosphate <=> Allulose 6-phosphate in the cytosol. Allose 6-phosphate isomerase (EC 5.3.1.6), encoded by CBJ03908_1.
- Allantoate + 2 H+ + 2 H2O => CO2 + 2 Ammonium + (-)-Ureidoglycolate in the cytosol. Allantoate amidohydrolase (EC 3.5.3.9), encoded by CBJ00074_1.
- D-Altronate => 2-Dehydro-3-deoxy-D-gluconate + H2O in the cytosol. Altronate hydrolase (EC 4.2.1.7), encoded by CBJ02861_1.
- 2-Dehydro-3-deoxy-D-gluconate + ATP => 2-Dehydro-3-deoxy-D-gluconate 6-phosphate + ADP + H+ in the cytosol. 2-dehydro-3-deoxygluconokinase (EC 2.7.1.45), encoded by CBJ01308_1 or CBJ03273_1.
- D Arabinose <=> D-Ribulose in the cytosol. L-fucose isomerase (EC 5.3.1.3), encoded by CBJ02424_1 or CBJ02494_1.
- L-Arabinose <=> L-Ribulose in the cytosol. L-arabinose isomerase (EC 5.3.1.4), encoded by CBI99562_1.
- ATP + L-Ribulose => ADP + H+ + L-Ribulose 5-phosphate in the cytosol. L-ribulokinase (L-ribulose) (EC 2.7.1.16), encoded by CBI99563_1.
- L-Ribulose 5-phosphate <=> D-Xylulose 5-phosphate in the cytosol. L-ribulose-phosphate 4-epimerase (EC 5.1.3.4), encoded by CBI99561_1 or CBJ03329_1 or CBJ04053_1.
- L-ascorbate-6-phosphate + H2O => 3-keto-L-gulonate-6-phosphate + H+ in the cytosol. L-ascorbate 6-phosphate lactonase (EC 3.1.1.-), no gene assigned.
- 3-keto-L-gulonate-6-phosphate + H+ => CO2 + L-Xylulose 5-phosphate in the cytosol. 3-keto-L-gulonate 6-phosphate decarboxylase (EC 4.1.1.85), encoded by CBJ03327_1 or CBJ04051_1.
- L-Xylulose 5-phosphate => L-Ribulose 5-phosphate in the cytosol. L-xylulose 5-phosphate 3-epimerase (EC 5.1.3.22), encoded by CBJ04052_1 or CBJ04053_1.
- Butanal + H2O + Ferredoxin (oxidized form 4:2) <=> Butyrate (n-C4:0) + 3 H+ + Ferredoxin (reduced form 4:2) in the cytosol. Butyraldehyde:ferredoxin oxidoreductase, no gene assigned.
- H2O + Cyclic diguanosine monophosphate => H+ + 5-Phosphoguanylyl(3->5)guanosine in the cytosol. 3,5-cyclic-nucleotide phosphodiesterase, encoded by CBJ00892_1 or CBJ01725_1 or CBJ01858_1 or CBJ02217_1 or CBJ03276_1.
- Cytidine + H2O => Cytosine + D-Ribose in the cytosol. Cytidine hydrolase (EC 3.2.2.8), encoded by CBI99531_1 or CBJ00187_1 or CBJ01801_1.
- 2,3-diaminopropionate + H2O => 2 Ammonium + Pyruvate in the cytosol. 2,3-diaminopropionate amonnia lyase (EC 4.3.1.15), encoded by CBJ02567_1.
- Diacetylchitobiose-6-phosphate + H2O => N-Acetyl-D-glucosamine + N-Acetyl-D-glucosamine 6-phosphate in the cytosol. Diacetylchitobiose-6-phosphate hydrolase, encoded by CBJ01270_1.
- ATP + Deoxyribose => 2-Deoxy-D-ribose 5-phosphate + ADP + H+ in the cytosol. Deoxyribokinase (EC 2.7.1.15), encoded by CBJ02697_1.
- 2-Deoxy-D-ribose 5-phosphate => Acetaldehyde + Glyceraldehyde 3-phosphate in the cytosol. Deoxyribose-phosphate aldolase (EC 4.1.2.4), encoded by CBJ04243_1.
- 2-Deoxy-D-ribose 1-phosphate <=> 2-Deoxy-D-ribose 5-phosphate in the cytosol. Phosphopentomutase 2 (deoxyribose) (EC 5.4.2.7), encoded by CBJ04245_1.
- D-tartrate => H2O + Oxaloacetate in the cytosol. D(-)-tartrate dehydratase (EC 4.2.1.81), encoded by CBJ01149_1 or CBJ02458_1 or CBJ03941_1.
- L-Fucose <=> L-fuculose in the cytosol. L-fucose isomerase (EC 5.3.1.3), encoded by CBJ02494_1.
- ATP + L-fuculose => ADP + L-Fuculose 1-phosphate + H+ in the cytosol. L-fuculokinase (EC 2.7.1.51), encoded by CBJ02495_1.
- H2O + Sucrose 6-phosphate => D-Fructose + D-Glucose 6-phosphate in the cytosol. Beta-fructofuranosidase (EC 3.2.1.26), encoded by CBJ01606_1.
- ATP + D-Fructose 1-phosphate => ADP + D-Fructose 1,6-bisphosphate + H+ in the cytosol. Fructose-1-phosphate kinase (EC 2.7.1.56), encoded by CBJ01807_1.
- Psicoselysine <=> Fructoselysine in the cytosol. Fructoselysine 3-epimerase, encoded by CBJ03125_1.
- ATP + Fructoselysine => ADP + Fructoselysine Phosphate + H+ in the cytosol. Fructoselysine Kinase, encoded by CBJ03126_1.
- Glycerol 2-phosphate + H2O => Glycerol + Phosphate in the cytosol. Glycerol-2-phosphate phosphatase (EC 3.1.3.19), encoded by CBJ02196_1.
- Glycerol 2-phosphate + H2O => Glycerol + Phosphate in the periplasm. Glycerol 2-phosphate phosphatase (periplasmic) (EC 3.1.3.19), encoded by CBJ03871_1.
- D-Galactarate => 5-Dehydro-4-deoxy-D-glucarate + H2O in the cytosol. Galactarate dehydratase (EC 4.2.1.42), encoded by CBJ02894_1.
- 5-Dehydro-4-deoxy-D-glucarate => 2-Hydroxy-3-oxopropanoate + Pyruvate in the cytosol. 5-dehydro-4-deoxyglucarate aldolase (EC 4.1.2.20), encoded by CBJ02892_1.
- Hydroxypyruvate <=> 2-Hydroxy-3-oxopropanoate in the cytosol. Hydroxypyruvate isomerase (EC 5.3.1.22), encoded by CBJ00067_1 or CBJ00921_1.
- 2-Hydroxy-3-oxopropanoate + H+ + Nicotinamide adenine dinucleotide - reduced <=> (R)-Glycerate + Nicotinamide adenine dinucleotide in the cytosol. Tartronate semialdehyde reductase (EC 1.1.1.60), encoded by CBJ00068_1 or CBJ02427_1 or CBJ02891_1.
- L-Galactonate + Nicotinamide adenine dinucleotide => H+ + Nicotinamide adenine dinucleotide - reduced + D-Tagaturonate in the cytosol. L-galactonate oxidoreductase (EC 1.1.1.), encoded by CBJ04169_1.
- D-Galacturonate <=> D-Tagaturonate in the cytosol. Glucuronate isomerase (D-galacturonate) (EC 5.3.1.12), encoded by CBJ02862_1.
- D-Altronate + Nicotinamide adenine dinucleotide <=> H+ + Nicotinamide adenine dinucleotide - reduced + D-Tagaturonate in the cytosol. Tagaturonate reductase (EC 1.1.1.58), encoded by CBJ01095_1.
- D-Galactonate => 2-Dehydro-3-deoxy-D-galactonate + H2O in the cytosol. Galactonate dehydratase (EC 4.2.1.6), encoded by CBJ03486_1 or CBJ03487_1.
- 2-Dehydro-3-deoxy-D-galactonate + ATP => 2-Dehydro-3-deoxy-D-galactonate 6-phosphate + ADP + H+ in the cytosol. 2-dehydro-3-deoxygalactonokinase (EC 2.7.1.58), encoded by CBJ03488_1.
- Beta D-Galactose => D-Galactose in the periplasm. Aldose-1-epimerase (EC 5.1.3.3), encoded by CBJ00264_1 or CBJ00268_1.
- H2O + Melibiose => D-Galactose + D-Glucose in the cytosol. A-galactosidase (melibiose) (EC 3.2.1.22), encoded by CBJ03652_1 or CBJ03936_1.
- ATP + D-Galactose <=> ADP + Alpha-D-Galactose 1-phosphate + H+ in the cytosol. Galactokinase (EC 2.7.1.6), encoded by CBJ00269_1 or CBJ01691_1.
- D-Glucarate => 5-Dehydro-4-deoxy-D-glucarate + H2O in the cytosol. Glucarate dehydratase (EC 4.2.1.40), encoded by CBJ02479_1 or CBJ02480_1.
- Galactitol 1-phosphate + Nicotinamide adenine dinucleotide <=> H+ + Nicotinamide adenine dinucleotide - reduced + D-Tagatose 6-phosphate in the cytosol. Galactitol-1-phosphate dehydrogenase (EC 1.1.1.251, 1.1.1.), encoded by CBJ01119_1.
- ATP + D-Tagatose 6-phosphate => ADP + H+ + D-Tagatose 1,6-biphosphate in the cytosol. Phosphofructokinase (EC 2.7.1.56), encoded by CBJ01259_1 or CBJ01807_1 or CBJ03690_1 or (CBJ02898_1 and CBJ02905_1).
- D-Glucuronate <=> D-Fructuronate in the cytosol. Glucuronate isomerase (D-glucuronate) (EC 5.3.1.12), encoded by CBJ02862_1.
- D-Mannonate + Nicotinamide adenine dinucleotide <=> D-Fructuronate + H+ + Nicotinamide adenine dinucleotide - reduced in the cytosol. Mannonate oxidoreductase (EC 1.1.1.57), encoded by CBJ01117_1 or CBJ01813_1 or CBJ04144_1.
- H+ + Hydroxypyruvate + Nicotinamide adenine dinucleotide - reduced => (R)-Glycerate + Nicotinamide adenine dinucleotide in the cytosol. Hydroxypyruvate reductase (NADH) (EC 1.1.1.81), encoded by CBJ00606_1 or CBJ03299_1.
- H+ + Hydroxypyruvate + Nicotinamide adenine dinucleotide phosphate - reduced => (R)-Glycerate + Nicotinamide adenine dinucleotide phosphate in the cytosol. Hydroxypyruvate reductase (NADPH) (EC 1.1.1.81), encoded by CBJ00606_1 or CBJ03299_1.
- Myo-Inositol + Nicotinamide adenine dinucleotide phosphate <=> H+ + Nicotinamide adenine dinucleotide phosphate - reduced + 2-Inosose in the cytosol. Ketoinositol reductase, encoded by CBJ00641_1.
- H2O + Lactose => D-Galactose + D-Glucose in the cytosol. B-galactosidase (EC 3.2.1.23), encoded by CBI99905_1 or CBJ01772_1 or CBJ02846_1.
- H2O + Lactose => D-Galactose + D-Glucose in the periplasm. B-galactosidase (EC 3.2.1.23), encoded by CBJ01772_1.
- L-Lyxose => L-Xylulose in the cytosol. Lyxose isomerase (EC 5.3.1.-), encoded by CBJ03678_1.
- ATP + L-Xylulose => ADP + H+ + L-Xylulose 5-phosphate in the cytosol. L-xylulokinase (EC 2.7.1.53), encoded by CBI99563_1 or CBJ03326_1.
- D-Malate + Nicotinamide adenine dinucleotide => CO2 + Nicotinamide adenine dinucleotide - reduced + Pyruvate in the cytosol. Malate decarboxylating oxidoreductase (decarboxylating) (EC 1.1.1.83), encoded by CBJ01336_1.
- H2O + 2(alpha-D-Mannosyl-6-phosphate)-D-glycerate => (R)-Glycerate + D-Mannose 6-phosphate in the cytosol. 2-O-alpha-mannosyl-6-phosphate-D-glycerate hydrolase (EC 3.2.1.170), encoded by CBJ00250_1.
- H2O + D-Mannose 6-phosphate => D-Mannose + Phosphate in the cytosol. Mannose 6-phosphate phosphatase, encoded by CBJ00398_1 or CBJ00420_1.
- ATP + D-Mannose => ADP + H+ + D-Mannose 6-phosphate in the cytosol. Hexokinase (D-mannose:ATP) (EC 2.7.1.7), no gene assigned.
- D-Mannose 1-phosphate <=> D-Mannose 6-phosphate in the cytosol. Phosphomannomutase (EC 5.4.2.8), encoded by CBJ01694_1.
- D-Mannonate => 2-Dehydro-3-deoxy-D-gluconate + H2O in the cytosol. D-mannonate hydrolyase (EC 4.2.1.8), encoded by CBJ04143_1.
- 2-Oxobutanoate + Coenzyme A => Formate + Propanoyl-CoA in the cytosol. 2-Oxobutanoate formate lyase (EC 2.3.1.54), encoded by CBJ02882_1 or (CBJ00478_1 and CBJ00479_1) or (CBJ00478_1 and CBJ02882_1) or (CBJ00478_1 and CBJ00479_1 and CBJ02296_1) or (CBJ00478_1 and CBJ02296_1 and CBJ02882_1).
- Formyl-CoA + Oxalate <=> Formate + Oxalyl-CoA in the cytosol. Formyl-CoA Transferase (EC 2.8.3.16), encoded by CBJ01997_1.
- H+ + Oxalyl-CoA => CO2 + Formyl-CoA in the cytosol. Oxalyl-CoA decarboxylase (EC 4.1.1.8), encoded by CBJ01996_1.
- 2-Phosphoglycolate + H2O => Glycolate + Phosphate in the cytosol. Phosphoglycolate phosphatase (EC 3.1.3.18), encoded by CBJ01263_1 or CBJ03137_1.
- Glycolate + Ubiquinone-8 => Glyoxylate + Ubiquinol-8 in the cytosol. Glycolate oxidase, encoded by CBJ02465_1 or (CBJ02746_1 and CBJ02747_1) or (CBJ02745_1 and CBJ02746_1 and CBJ02747_1).
- Glycolate + Menaquinone 8 => Glyoxylate + Menaquinol 8 in the cytosol. Glycolate oxidase, encoded by CBJ02465_1 or (CBJ02746_1 and CBJ02747_1) or (CBJ02745_1 and CBJ02746_1 and CBJ02747_1).
- 2-Demethylmenaquinone 8 + Glycolate => 2-Demethylmenaquinol 8 + Glyoxylate in the cytosol. Glycolate oxidase, encoded by CBJ02465_1 or (CBJ02746_1 and CBJ02747_1) or (CBJ02745_1 and CBJ02746_1 and CBJ02747_1).
- 6 H2O + Myo-Inositol hexakisphosphate => Myo-Inositol + 6 Phosphate in the periplasm. Phytase (periplasm), encoded by CBJ00558_1.
- H+ + Nicotinamide adenine dinucleotide - reduced + O2 + Phenylpropanoate => Cis-3-(3-carboxyethyl)-3,5-cyclohexadiene-1,2-diol + Nicotinamide adenine dinucleotide in the cytosol. Phenylpropanoate Dioxygenase (EC 1.14.12.19), encoded by CBJ02201_1 and CBJ02202_1 and CBJ02203_1 and CBJ02205_1.
- Cis-3-(3-carboxyethyl)-3,5-cyclohexadiene-1,2-diol + Nicotinamide adenine dinucleotide => 3-(2,3-Dihydroxyphenyl)propanoate + H+ + Nicotinamide adenine dinucleotide - reduced in the cytosol. 2,3-dihydroxyphenylpropionate dehydrogenase (EC 1.3.1.87), encoded by CBJ02204_1.
- H2O + Alpha-D-Ribose 5-phosphate => Phosphate + D-Ribose in the periplasm. Ribose 5-phosphate phosphatase, encoded by CBJ03871_1.
- L-Rhamnose <=> L-Rhamnulose in the cytosol. L-rhamnose isomerase (EC 5.3.1.14), encoded by CBJ03678_1.
- ATP + L-Rhamnulose => ADP + H+ + L-Rhamnulose 1-phosphate in the cytosol. Rhamnulokinase (EC 2.7.1.5), encoded by CBJ03679_1.
- H2O + Sucrose => D-Fructose + D-Glucose in the cytosol. Sucrose hydrolyzing enzyme (EC 3.2.1.48), encoded by CBJ01606_1.
- ATP + D-Tagatose-1-phosphate => ADP + H+ + D-Tagatose 1,6-biphosphate in the cytosol. D Tagatose 1 phosphate kinase, encoded by CBJ01259_1.
- L-tartrate => H2O + Oxaloacetate in the cytosol. L(+)-tartrate dehydratase (EC 4.2.1.32), encoded by CBJ02832_1 and CBJ02833_1.
- 2-Oxoglutarate + O2 + Taurine => Aminoacetaldehyde + CO2 + H+ + Sulfite + Succinate in the cytosol. Taurine dioxygenase (EC 1.14.11.17), encoded by CBI99927_1.
- H2O + Trehalose => 2 D-Glucose in the periplasm. Alpha,alpha-trehalase (periplasm) (EC 3.2.1.28), encoded by CBJ00803_1.
- H2O + UDP-N-acetyl-D-galactosamine => N-Acetyl-D-galactosamine 1-phosphate + 2 H+ + UMP in the periplasm. UDP-N-acetyl-D-galactosamine pyrophosphohydrolase (periplasm) (EC 3.6.1.45), encoded by CBJ00036_1.
- N-Acetyl-D-galactosamine 1-phosphate + H2O => N-Acetyl-D-galactosamine + Phosphate in the periplasm. N-acetyl-D-galactosamine 1-phosphatase (periplasm) (EC 3.1.3.10), no gene assigned.
- H2O + UDP-N-acetyl-D-glucosamine => N-Acetyl-D-glucosamine 1-phosphate + 2 H+ + UMP in the periplasm. UDP-N-acetyl-D-glucosamine pyrophosphohydrolase (periplasm) (EC 3.6.1.45), encoded by CBJ00036_1.
- H2O + UDPgalactose => Alpha-D-Galactose 1-phosphate + 2 H+ + UMP in the periplasm. UDPgalactose pyrophosphohydrolase (EC 3.6.1.45), encoded by CBJ00036_1.
- Alpha-D-Galactose 1-phosphate + H2O => D-Galactose + Phosphate in the periplasm. D-galactose 1-phosphatase (EC 3.1.3.94), encoded by CBJ00580_1.
- H2O + UDPglucose => D-Glucose 1-phosphate + 2 H+ + UMP in the periplasm. UDPglucose pyrophosphohydrolase (EC 3.6.1.9), encoded by CBJ00036_1.
- H2O + UDP-D-glucuronate => D-Glucuronate 1-phosphate + 2 H+ + UMP in the periplasm. UDP-D-glucuronate pyrophosphohydrolase (periplasm), encoded by CBJ00036_1.
- H2O + Uridine => D-Ribose + Uracil in the cytosol. Uridine hydrolase (EC 3.2.2.3), encoded by CBI99531_1 or CBJ00187_1 or CBJ01801_1.
- D-Xylose <=> D-Xylulose in the cytosol. Xylose isomerase (EC 5.3.1.5), no gene assigned.
- ATP + D-Xylulose => ADP + H+ + D-Xylulose 5-phosphate in the cytosol. Xylulokinase (EC 2.7.1.17), encoded by CBI99563_1 or CBJ01085_1 or CBJ01732_1 or CBJ02468_1.
- Gamma-glutamyl-gamma-butyraldehyde + H2O + Nicotinamide adenine dinucleotide phosphate <=> Gamma-glutamyl-gamma aminobutyric acid + 2 H+ + Nicotinamide adenine dinucleotide phosphate - reduced in the cytosol. Gamma-glutamyl-gamma aminobutyric acid dehydrogenase (EC 1.2.1.-), encoded by CBJ00907_1.
- Gamma-glutamyl-gamma aminobutyric acid + H2O => 4-Aminobutanoate + L-Glutamate in the cytosol. Gamma-glutamyl-gamma-aminobutyric acid hydrolase (EC 3.5.1.94), encoded by CBJ00905_1.
- ATP + L-Glutamate + Putrescine => ADP + Gamma-glutamyl-putrescine + H+ + Phosphate in the cytosol. Gamma glutamyl putrescine synthase (EC 6.3.1.11), encoded by CBJ00904_1.
- Gamma-glutamyl-putrescine + H2O + O2 => Gamma-glutamyl-gamma-butyraldehyde + Hydrogen peroxide + Ammonium in the cytosol. Gamma glutamyl putrescine oxidase, encoded by CBJ00908_1.

Genes: CBJ01741_1, CBI99908_1, CBJ01156_1, CBJ02399_1, CBJ02963_1, CBJ01538_1, CBJ03317_1, CBJ02596_1, CBJ01859_1, CBJ01860_1, CBI99896_1, CBJ03886_1, CBJ02045_1, CBJ02987_1, CBI99531_1, CBJ00201_1, CBI99917_1, CBJ00963_1, CBJ00907_1, CBJ03336_1, CBJ03902_1, CBJ03908_1, CBJ00074_1, CBJ03903_1, CBJ02861_1, CBJ03167_1, CBJ02985_1, CBJ02984_1, CBJ02424_1, CBJ02494_1, CBI99562_1, CBJ00892_1, CBJ01725_1, CBJ01858_1, CBJ02217_1, CBJ03276_1, CBJ00187_1, CBJ01801_1, CBJ02567_1, CBJ01270_1, CBJ03488_1, CBJ01308_1, CBJ03273_1, CBJ03487_1, CBJ00971_1, CBJ01980_1, CBJ03626_1, CBJ00804_1, CBJ00805_1, CBJ00806_1, CBJ02032_1, CBJ02033_1, CBI99909_1, CBI99932_1, CBJ01742_1, CBJ02204_1, CBJ02697_1, CBJ04243_1, CBJ01149_1, CBJ02458_1, CBJ03941_1, CBJ00398_1, CBJ00420_1, CBI99746_1, CBJ02495_1, CBJ02429_1, CBJ02492_1, CBJ01606_1, CBJ01997_1, CBJ01807_1, CBJ03124_1, CBJ03125_1, CBJ03126_1, CBJ02196_1, CBJ03871_1, CBJ03358_1, CBJ01933_1, CBJ00202_1, CBJ02904_1, CBJ03513_1, CBJ00580_1, CBJ02894_1, CBJ04169_1, CBJ03486_1, CBJ00269_1, CBJ01691_1, CBJ00264_1, CBJ00268_1, CBJ03652_1, CBJ03936_1, CBJ00905_1, CBJ00908_1, CBJ00904_1, CBJ02892_1, CBJ02479_1, CBJ02480_1, CBJ01119_1, CBJ00136_1, CBJ03719_1, CBJ02465_1, CBJ02746_1, CBJ02747_1, CBJ02745_1, CBJ03700_1, CBJ03186_1, CBJ02862_1, CBJ00973_1, CBI99952_1, CBI99910_1, CBI99913_1, CBJ00067_1, CBJ00921_1, CBJ00606_1, CBJ03299_1, CBJ00641_1, CBJ03327_1, CBJ04051_1, CBI99905_1, CBJ01772_1, CBJ02846_1, CBJ00845_1, CBJ00990_1, CBJ02491_1, CBJ03678_1, CBJ03349_1, CBJ01336_1, CBJ01150_1, CBJ01117_1, CBJ01813_1, CBJ04144_1, CBJ00250_1, CBI99895_1, CBI99893_1, CBI99894_1, CBI99615_1, CBJ00883_1, CBI99961_1, CBJ03168_1, CBJ02613_1, CBJ02611_1, CBJ02986_1, CBJ04143_1, CBJ00916_1, CBJ02882_1, CBJ00478_1, CBJ00479_1, CBJ02296_1, CBI99911_1, CBJ01996_1, CBJ00965_1, CBJ00972_1, CBJ00975_1, CBJ00966_1, CBJ00967_1, CBJ00968_1, CBJ00969_1, CBJ00970_1, CBJ00976_1, CBJ01259_1, CBJ03690_1, CBJ02898_1, CBJ02905_1, CBJ01263_1, CBJ03137_1, CBJ00212_1, CBJ02386_1, CBJ03510_1, CBJ00558_1, CBJ01694_1, CBJ02883_1, CBJ02614_1, CBJ03132_1, CBJ04245_1, CBJ02201_1, CBJ02202_1, CBJ02203_1, CBJ02205_1, CBJ01937_1, CBJ01805_1, CBJ03547_1, CBJ03658_1, CBI99563_1, CBI99561_1, CBJ03329_1, CBJ04053_1, CBJ03679_1, CBJ03677_1, CBJ02396_1, CBJ01095_1, CBJ02832_1, CBJ02833_1, CBI99927_1, CBJ03656_1, CBJ04096_1, CBJ01432_1, CBJ01433_1, CBJ03266_1, CBJ00803_1, CBJ00068_1, CBJ02427_1, CBJ02891_1, CBJ00036_1, CBJ00271_1, CBJ00270_1, CBJ04052_1, CBJ01085_1, CBJ01732_1, CBJ02468_1, CBJ03326_1